Cardiolipin Biosynthesis CL(14:0/16:0/16:0/22:0) (SMP0096534, PW097557)

Organism: Drosophila melanogaster
Category: Metabolite Pathway / Metabolic

Summary:
Cardiolipin (CL) is an important component of the inner mitochondrial membrane where it constitutes about 20% of the total lipid composition. It is essential for the optimal function of numerous enzymes that are involved in mitochondrial energy metabolism (Wikipedia). Cardiolipin biosynthesis occurs mainly in the mitochondria, but there also exists an alternative synthesis route for CDP-diacylglycerol that takes place in the endoplasmic reticulum. This second route may supplement this pathway. All membrane-localized enzymes are coloured dark green in the image. First, dihydroxyacetone phosphate (or glycerone phosphate) from glycolysis is used by the cytosolic enzyme glycerol-3-phosphate dehydrogenase [NAD(+)] to synthesize sn-glycerol 3-phosphate. Second, the mitochondrial outer membrane enzyme glycerol-3-phosphate acyltransferase esterifies an acyl-group to the sn-1 position of sn-glycerol 3-phosphate to form 1-acyl-sn-glycerol 3-phosphate (lysophosphatidic acid or LPA). Third, the enzyme 1-acyl-sn-glycerol-3-phosphate acyltransferase converts LPA into phosphatidic acid (PA or 1,2-diacyl-sn-glycerol 3-phosphate) by esterifying an acyl-group to the sn-2 position of the glycerol backbone. PA is then transferred to the inner mitochondrial membrane to continue cardiolipin synthesis. Fourth, magnesium-dependent phosphatidate cytidylyltransferase catalyzes the conversion of PA into CDP-diacylglycerol. Fifth, CDP-diacylglycerol--glycerol-3-phosphate 3-phosphatidyltransferase synthesizes phosphatidylglycerophosphate (PGP). Sixth, phosphatidylglycerophosphatase and protein-tyrosine phosphatase dephosphorylates PGP to form phosphatidylglycerol (PG). Last, cardiolipin synthase catalyzes the synthesis of cardiolipin by transferring a phosphatidyl group from a second CDP-diacylglycerol to PG. It requires a divalent metal cation cofactor.

Reactions and transport:
1. NADH + Dihydroxyacetone phosphate + Hydrogen Ion => NAD + Glycerol 3-phosphate; catalysed by Glycerol-3-phosphate dehydrogenase [NAD(+)], cytoplasmic (Gpdh)
2. Tetradecanoyl-CoA + Glycerol 3-phosphate => Coenzyme A + LPA(14:0/0:0); catalysed by BcDNA.GH07066 (mino)
3. Palmityl-CoA + LPA(14:0/0:0) => Coenzyme A + PA(14:0/16:0); catalysed by 1-acyl-sn-glycerol-3-phosphate acyltransferase (Agpat1)
4. Transport: PA(14:0/16:0) [Mitochondrial Outer Membrane] => PA(14:0/16:0) [Mitochondrial Inner Membrane]
5. Cytidine triphosphate + PA(14:0/16:0) => CDP-DG(14:0/16:0) + Pyrophosphate; catalysed by Phosphatidate cytidylyltransferase (CdsA-RA); EC 2.7.7.41
6. CDP-DG(14:0/16:0) + Glycerol 3-phosphate => PGP(14:0/16:0) + Cytidine monophosphate; catalysed by CDP-diacylglycerol--glycerol-3-phosphate 3-phosphatidyltransferase (PL D); EC 2.7.8.5
7. PGP(14:0/16:0) + Water => PG(14:0/16:0) + Phosphate; catalysed by Phosphatidylglycerophosphatase and protein-tyrosine phosphatase 1 (PTPMT1)
8. CDP-DG(16:0/22:0) + PG(14:0/16:0) => Cytidine monophosphate + CL(14:0/16:0/16:0/22:0); catalysed by Probable cardiolipin synthase (CMP-forming) (CLS)

Linked pathways:
Glycolysis via Dihydroxyacetone phosphate

Proteins:
Phosphatidate cytidylyltransferase (CdsA-RA, B6IDT4); BcDNA.GH07066 (mino, Q9Y137); 1-acyl-sn-glycerol-3-phosphate acyltransferase (Agpat1, Q9VYJ4); Glycerol-3-phosphate dehydrogenase [NAD(+)], cytoplasmic (Gpdh, Q9VML0); CDP-diacylglycerol--glycerol-3-phosphate 3-phosphatidyltransferase (PL D, Q9VE36); Phosphatidylglycerophosphatase and protein-tyrosine phosphatase 1 (PTPMT1, Q9VCI6); Probable cardiolipin synthase (CMP-forming) (CLS, Q9VBN4)

Metabolites:
CDP-DG(14:0/16:0); CDP-DG(16:0/22:0); CL(14:0/16:0/16:0/22:0); Coenzyme A; Cytidine monophosphate; Cytidine triphosphate; Dihydroxyacetone phosphate; Glycerol 3-phosphate; Hydrogen Ion; LPA(14:0/0:0); NAD; NADH; PA(14:0/16:0); PG(14:0/16:0); PGP(14:0/16:0); Palmityl-CoA; Phosphate; Pyrophosphate; Tetradecanoyl-CoA; Water

References:
PMID 21676256, PMID 22409430, PMID 21985965, PMID 10731132, PMID 12537568, PMID 12537572